A KEGG organism pathway
Organism: Vibrio vulnificus MO6-24/O (Prokaryotes > Bacteria > other Gammaproteobacteria > Vibrio)
Projected from a reference pathway through KEGG orthologs, so not all of it need apply to this organism.
Only part of this genome's gene assignments is listed here.

[Reactions]
  L-Tyrosine => L-Tyrosyl-tRNA(Tyr). ATP + L-Tyrosine + tRNA(Tyr) <=> AMP + Diphosphate + L-Tyrosyl-tRNA(Tyr) (R02918, EC 6.1.1.1). Catalysed by tyrosyl-tRNA synthetase: VVMO6_00580, VVMO6_04246.
  L-Alanine => L-Alanyl-tRNA. ATP + L-Alanine + tRNA(Ala) <=> AMP + Diphosphate + L-Alanyl-tRNA (R03038, EC 6.1.1.7). Catalysed by alanyl-tRNA synthetase: VVMO6_00502, VVMO6_02423.
  L-Arginine => L-Arginyl-tRNA(Arg). ATP + L-Arginine + tRNA(Arg) <=> AMP + Diphosphate + L-Arginyl-tRNA(Arg) (R03646, EC 6.1.1.19). Catalysed by arginyl-tRNA synthetase: VVMO6_02182.
  L-Asparagine => L-Asparaginyl-tRNA(Asn). ATP + L-Asparagine + tRNA(Asn) <=> AMP + Diphosphate + L-Asparaginyl-tRNA(Asn) (R03648, EC 6.1.1.22). Catalysed by asparaginyl-tRNA synthetase: VVMO6_01128.
  L-Cysteine => L-Cysteinyl-tRNA(Cys). ATP + L-Cysteine + tRNA(Cys) <=> AMP + Diphosphate + L-Cysteinyl-tRNA(Cys) (R03650, EC 6.1.1.16). Catalysed by cysteinyl-tRNA synthetase: VVMO6_01852.
  L-Glutamine => Glutaminyl-tRNA. ATP + L-Glutamine + tRNA(Gln) <=> AMP + Diphosphate + Glutaminyl-tRNA (R03652, EC 6.1.1.18). Catalysed by glutaminyl-tRNA synthetase: VVMO6_02214.
  Glycine => Glycyl-tRNA(Gly). ATP + Glycine + tRNA(Gly) <=> AMP + Diphosphate + Glycyl-tRNA(Gly) (R03654, EC 6.1.1.14). Catalysed by glycyl-tRNA synthetase alpha chain: VVMO6_02961; glycyl-tRNA synthetase beta chain: VVMO6_02962.
  L-Histidine => L-Histidyl-tRNA(His). ATP + L-Histidine + tRNA(His) <=> AMP + Diphosphate + L-Histidyl-tRNA(His) (R03655, EC 6.1.1.21). Catalysed by histidyl-tRNA synthetase: VVMO6_02427.
  L-Isoleucine => L-Isoleucyl-tRNA(Ile). ATP + L-Isoleucine + tRNA(Ile) <=> AMP + Diphosphate + L-Isoleucyl-tRNA(Ile) (R03656, EC 6.1.1.5). Catalysed by isoleucyl-tRNA synthetase: VVMO6_02503.
  L-Leucine => L-Leucyl-tRNA. ATP + L-Leucine + tRNA(Leu) <=> AMP + Diphosphate + L-Leucyl-tRNA (R03657, EC 6.1.1.4). Catalysed by leucyl-tRNA synthetase: VVMO6_02307.
  L-Lysine => L-Lysyl-tRNA. ATP + L-Lysine + tRNA(Lys) <=> AMP + Diphosphate + L-Lysyl-tRNA (R03658, EC 6.1.1.6). Catalysed by lysyl-tRNA synthetase, class II: VVMO6_02522.
  L-Methionine => L-Methionyl-tRNA. ATP + L-Methionine + tRNA(Met) <=> AMP + Diphosphate + L-Methionyl-tRNA (R03659, EC 6.1.1.10). Catalysed by methionyl-tRNA synthetase: VVMO6_01958.
  L-Methionyl-tRNA + 10-Formyltetrahydrofolate <=> Tetrahydrofolate + N-Formylmethionyl-tRNA (R03940, EC 2.1.2.9). Catalysed by methionyl-tRNA formyltransferase: VVMO6_00037.
  L-Phenylalanine => L-Phenylalanyl-tRNA(Phe). ATP + L-Phenylalanine + tRNA(Phe) <=> AMP + Diphosphate + L-Phenylalanyl-tRNA(Phe) (R03660, EC 6.1.1.20). Catalysed by phenylalanyl-tRNA synthetase alpha chain: VVMO6_01250; phenylalanyl-tRNA synthetase beta chain: VVMO6_01251.
  L-Proline => L-Prolyl-tRNA(Pro). ATP + L-Proline + tRNA(Pro) <=> AMP + Diphosphate + L-Prolyl-tRNA(Pro) (R03661, EC 6.1.1.15). Catalysed by prolyl-tRNA synthetase: VVMO6_00726.
  L-Serine => L-Seryl-tRNA(Ser). ATP + L-Serine + tRNA(Ser) <=> AMP + Diphosphate + L-Seryl-tRNA(Ser) (R03662, EC 6.1.1.11). Catalysed by seryl-tRNA synthetase: VVMO6_01888.
  L-Threonine => L-Threonyl-tRNA(Thr). ATP + L-Threonine + tRNA(Thr) <=> AMP + Diphosphate + L-Threonyl-tRNA(Thr) (R03663, EC 6.1.1.3). Catalysed by threonyl-tRNA synthetase: VVMO6_01276.
  L-Tryptophan => L-Tryptophanyl-tRNA(Trp). ATP + L-Tryptophan + tRNA(Trp) <=> AMP + Diphosphate + L-Tryptophanyl-tRNA(Trp) (R03664, EC 6.1.1.2). Catalysed by tryptophanyl-tRNA synthetase: VVMO6_00254.
  L-Valine => L-Valyl-tRNA(Val). ATP + L-Valine + tRNA(Val) <=> AMP + Diphosphate + L-Valyl-tRNA(Val) (R03665, EC 6.1.1.9). Catalysed by valyl-tRNA synthetase: VVMO6_00403.
  L-Aspartate => L-Aspartyl-tRNA(Asp). tRNA(Asp) + L-Aspartate + ATP <=> L-Aspartyl-tRNA(Asp) + Diphosphate + AMP (R05577, EC 6.1.1.12). Catalysed by aspartyl-tRNA synthetase: VVMO6_01023.
  L-Glutamate => L-Glutamyl-tRNA(Glu). tRNA(Glu) + L-Glutamate + ATP <=> L-Glutamyl-tRNA(Glu) + Diphosphate + AMP (R05578, EC 6.1.1.17). Catalysed by glutamyl-tRNA synthetase: VVMO6_02276.
  L-Serine => L-Seryl-tRNA(Sec). ATP + L-Serine + tRNA(Sec) <=> AMP + Diphosphate + L-Seryl-tRNA(Sec) (R08218, EC 6.1.1.11). Catalysed by seryl-tRNA synthetase: VVMO6_01888.

[Other genes on the map]
  VVMO6_t00040: tRNA-Asn [K14220]
  VVMO6_t00105: tRNA-Leu [K14228]
  VVMO6_t00043: tRNA-Phe [K14231]
  VVMO6_t00046: tRNA-Phe [K14231]
  VVMO6_t00036: tRNA-Thr [K14234]
  VVMO6_t00032: tRNA-Trp [K14235]
  VVMO6_t00088: tRNA-Trp [K14235]
  VVMO6_t00067: tRNA-Tyr [K14236]

Name of this pathway: Aminoacyl-tRNA biosynthesis - Vibrio vulnificus MO6-24/O
KEGG pathway vvm00970
Class: Genetic Information Processing > Translation
